BU (cumbof/muODE): dTDP-L-rhamnose biosynthesis
Organism: an organism or community that the file does not name
10 reactions and 5 genes.

- Glucose-1-phosphate ⇌ D-glucose-6-phosphate in the cytosol. alpha-D-Glucose 1-phosphate 1,6-phosphomutase (EC 5.4.2.2), encoded by CP102263_1_3243.
- Ribose 1-phosphate ⇌ ribose-5-phosphate in the cytosol. D-Ribose 1,5-phosphomutase (EC 5.4.2.2), encoded by CP102263_1_3243.
- Glucose-1-phosphate + TTP ⇌ PPi + dTDPglucose in the cytosol. dTTP:alpha-D-glucose-1-phosphate thymidylyltransferase (EC 2.7.7.24), encoded by CP102263_1_3698.
- dTDPglucose → H2O + dTDP-4-oxo-6-deoxy-D-glucose in the cytosol. dTDPglucose 4,6-hydro-lyase (EC 4.2.1.46), encoded by CP102263_1_3697.
- dTDP-4-oxo-6-deoxy-D-glucose ⇌ dTDP-4-oxo-L-rhamnose in the cytosol. dTDP-4-dehydro-6-deoxy-D-glucose 3,5-epimerase (EC 5.1.3.13), encoded by CP102263_1_2975.
- NADP + dTDP-rhamnose ⇌ H+ + NADPH + dTDP-4-oxo-L-rhamnose in the cytosol. dTDP-6-deoxy-L-mannose:NADP+ 4-oxidoreductase (EC 1.1.1.133), encoded by CP102263_1_1962.
- alpha-D-Hexose 1-phosphate ⇌ alpha-D-Hexose 6-phosphate in the cytosol. alpha-D-Hexose 1-phosphate 1,6-phosphomutase (EC 5.4.2.2), encoded by CP102263_1_3243.
- NADP + GDP-L-rhamnose ⇌ H+ + NADPH + GDP-4-oxo-L-rhamnose in the cytosol. dTDP-6-deoxy-L-mannose:NADP+ 4-oxidoreductase (EC 1.1.1.133), encoded by CP102263_1_1962.
- Glucose-1-phosphate ⇌ beta-D-Glucose 6-phosphate in the cytosol. alpha-D-glucose 1,6-phosphomutase (EC 5.4.2.2), encoded by CP102263_1_3243.
- Ribose 1-phosphate ⇌ alpha-D-Ribose 5-phosphate in the cytosol. D-Ribose 1,5-phosphomutase (EC 5.4.2.2), encoded by CP102263_1_3243.

Genes: CP102263_1_3243, CP102263_1_3698, CP102263_1_3697, CP102263_1_2975, CP102263_1_1962